Cardiolipin Biosynthesis CL(18:0/18:2(9Z,12Z)/18:1(11Z)/18:1(9Z)) (SMP0093684, PW094705)

Organism: Rattus norvegicus
Category: Metabolite Pathway / Metabolic

Summary
Cardiolipin (CL) is an important component of the inner mitochondrial membrane where it constitutes about 20% of the total lipid composition. It is essential for the optimal function of numerous enzymes that are involved in mitochondrial energy metabolism (Wikipedia). Cardiolipin biosynthesis occurs mainly in the mitochondria, but there also exists an alternative synthesis route for CDP-diacylglycerol that takes place in the endoplasmic reticulum. This second route may supplement this pathway. All membrane-localized enzymes are coloured dark green in the image. First, dihydroxyacetone phosphate (or glycerone phosphate) from glycolysis is used by the cytosolic enzyme glycerol-3-phosphate dehydrogenase [NAD(+)] to synthesize sn-glycerol 3-phosphate. Second, the mitochondrial outer membrane enzyme glycerol-3-phosphate acyltransferase esterifies an acyl-group to the sn-1 position of sn-glycerol 3-phosphate to form 1-acyl-sn-glycerol 3-phosphate (lysophosphatidic acid or LPA). Third, the enzyme 1-acyl-sn-glycerol-3-phosphate acyltransferase converts LPA into phosphatidic acid (PA or 1,2-diacyl-sn-glycerol 3-phosphate) by esterifying an acyl-group to the sn-2 position of the glycerol backbone. PA is then transferred to the inner mitochondrial membrane to continue cardiolipin synthesis. Fourth, magnesium-dependent phosphatidate cytidylyltransferase catalyzes the conversion of PA into CDP-diacylglycerol. Fifth, CDP-diacylglycerol--glycerol-3-phosphate 3-phosphatidyltransferase synthesizes phosphatidylglycerophosphate (PGP). Sixth, phosphatidylglycerophosphatase and protein-tyrosine phosphatase dephosphorylates PGP to form phosphatidylglycerol (PG). Last, cardiolipin synthase catalyzes the synthesis of cardiolipin by transferring a phosphatidyl group from a second CDP-diacylglycerol to PG. It requires a divalent metal cation cofactor.

Steps
1. NADH + Dihydroxyacetone phosphate + Hydrogen Ion => NAD + Glycerol 3-phosphate; catalysed by Glycerol-3-phosphate dehydrogenase [NAD(+)], cytoplasmic (Gpd1l)
2. Stearoyl-CoA + Glycerol 3-phosphate => Coenzyme A + LPA(18:0/0:0); catalysed by Glycerol-3-phosphate acyltransferase 2, mitochondrial (Gpat2)
3. Linoleoyl-CoA + LPA(18:0/0:0) => Coenzyme A + PA(18:0/18:2(9Z,12Z)); catalysed by 1-acylglycerol-3-phosphate O-acyltransferase 1
4. Transport: PA(18:0/18:2(9Z,12Z)) [Mitochondrial Outer Membrane] => PA(18:0/18:2(9Z,12Z)) [Mitochondrial Inner Membrane]
5. Cytidine triphosphate + PA(18:0/18:2(9Z,12Z)) => CDP-DG(18:0/18:2(9Z,12Z)) + Pyrophosphate; catalysed by Phosphatidate cytidylyltransferase (Cds2); EC 2.7.7.41
6. CDP-DG(18:0/18:2(9Z,12Z)) + Glycerol 3-phosphate => Cytidine monophosphate + PGP(18:0/18:2(9Z,12Z)); catalysed by CDP-diacylglycerol--glycerol-3-phosphate 3-phosphatidyltransferase (Pgs1); EC 2.7.8.5
7. Water + PGP(18:0/18:2(9Z,12Z)) => PG(18:0/18:2(9Z,12Z)) + Phosphate; catalysed by Phosphatidylglycerophosphatase and protein-tyrosine phosphatase 1 (Ptpmt1)
8. PG(18:0/18:2(9Z,12Z)) + CDP-DG(18:1(11Z)/18:1(9Z)) => Cytidine monophosphate + CL(18:0/18:2(9Z,12Z)/18:1(11Z)/18:1(9Z)); catalysed by Cardiolipin synthase (CMP-forming) (Crls1)

Linked pathways
Glycolysis via Dihydroxyacetone phosphate

Proteins
Phosphatidate cytidylyltransferase (Cds2, G3V8W2); Phosphatidylglycerophosphatase and protein-tyrosine phosphatase 1 (Ptpmt1, G3V7B6); CDP-diacylglycerol--glycerol-3-phosphate 3-phosphatidyltransferase (Pgs1, D4A5W8); Cardiolipin synthase (CMP-forming) (Crls1, Q5U2V5); Glycerol-3-phosphate dehydrogenase [NAD(+)] (Gpd1l, D3ZAP9); Glycerol-3-phosphate acyltransferase 2, mitochondrial (Gpat2, D3ZI76); 1-acylglycerol-3-phosphate O-acyltransferase 1

Metabolites
CDP-DG(18:0/18:2(9Z,12Z)); CDP-DG(18:1(11Z)/18:1(9Z)); CL(18:0/18:2(9Z,12Z)/18:1(11Z)/18:1(9Z)); Coenzyme A; Cytidine monophosphate; Cytidine triphosphate; Dihydroxyacetone phosphate; Glycerol 3-phosphate; Hydrogen Ion; LPA(18:0/0:0); Linoleoyl-CoA; NAD; NADH; PA(18:0/18:2(9Z,12Z)); PG(18:0/18:2(9Z,12Z)); PGP(18:0/18:2(9Z,12Z)); Phosphate; Pyrophosphate; Stearoyl-CoA; Water

References
PMID 15057822, PMID 22673903, PMID 15489334, PMID 15632090